One subsystem of AGORA2 Staphylococcus aureus M0391, a genome-scale metabolic model of Staphylococcus aureus M0391, version 2.01: 3 reactions and 3 genes.

1. L-arabinitol:NADP oxidoreductase, EC 1.1.1.21
   L-arabinitol + NADP+ <-> L-arabinose + H+ + NADPH  (cytosol)
   Genes: SYW_RS10180 or SYW_RS15605

2. L-ribulose-5-phosphate 3-epimerase, EC 5.1.3.22, 5.-.-.-
   L-Ribulose 5-phosphate <-> L-Xylulose 5-phosphate  (cytosol)
   Genes: 1157027.3.1753_38.peg

3. UDPglucoseNAD+ oxidoreductase, EC 1.1.1.22
   H2O + 2 NAD+ + UDPglucose <-> 3 H+ + 2 NADH + UDP-D-glucuronate  (cytosol)

Subsystem: Pentose and glucuronate interconversions